Tyrosine metabolism in Bartonella bacilliformis (strain ATCC 35685 / KC583)
Subsystem of Path2Models BMID000000140316, a genome-scale metabolic model of Bartonella bacilliformis (strain ATCC 35685 / KC583). It holds 9 reactions and 5 genes.
The model assigns no subsystems; reactions are grouped by the KEGG pathway of their KEGG reaction, so a group may be only a fragment of its pathway. Arrows are two-way because the pipeline did not curate directions.

1. L-tyrosine:2-oxoglutarate aminotransferase (MNXR32524_i), EC 2.6.1.1, 2.6.1.5, 2.6.1.57, 2.6.1.9
   2-oxoglutarate + L-tyrosine zwitterion <=> 3-(4-hydroxyphenyl)pyruvate + L-glutamate  (intracellular)
   Genes: BARBAKC583_RS04725 [BARBAKC583_0979]

2. L-Tyrosine:oxygen oxidoreductase (deaminating) (MNXR14134_i), EC 1.4.3.2
   H(+) + H2O + dioxygen + L-tyrosine zwitterion <=> H(+) + NH4(+) + 3-(4-hydroxyphenyl)pyruvate + hydrogen peroxide  (intracellular)
   Genes: BARBAKC583_RS04725 [BARBAKC583_0979]

3. L-tyrosine:pyruvate aminotransferase (MNXR18726_i), EC 2.6.1.58
   pyruvate + L-tyrosine zwitterion <=> 3-(4-hydroxyphenyl)pyruvate + L-alanine zwitterion  (intracellular)
   Genes: BARBAKC583_RS04725 [BARBAKC583_0979]

4. R04777 (MNXR59710_i), EC 2.3.1.-
   H(+) + CoA + p-Hydroxyphenylacetylglycine <=> glycine + 4-Hydroxyphenylacetyl-CoA  (intracellular)
   Genes: BARBAKC583_RS04510 [BARBAKC583_0933]

5. R03943 (MNXR41372_i), EC 2.1.1.-
   H(+) + S-adenosyl-L-homocysteine + Hordenine <=> S-adenosyl-L-methionine + N-methyltyraminium  (intracellular)
   Genes: BARBAKC583_RS04895 [BARBAKC583_1015]

6. 3,4-dihydroxyphenylethyleneglycol:NAD+ oxidoreductase (MNXR111_i), EC 1.1.1.1
   3,4-dihydroxyphenylethyleneglycol + NAD(+) <=> H(+) + NADH(2-) + 3,4-dihydroxymandelaldehyde  (intracellular)
   Genes: BARBAKC583_RS02980 [BARBAKC583_0618]

7. 3,4-Dihydroxymandelaldehyde:NAD+ oxidoreductase (MNXR117_i), EC 1.2.1.3, 1.2.1.5
   H(+) + H(+) + NADH(2-) + 3,4-dihydroxymandelate <=> 3,4-dihydroxymandelaldehyde + H2O + NAD(+)  (intracellular)
   Genes: MetaCyc_GHRY_289_MONOMER

8. 3-Methoxy-4-hydroxyphenylglycolaldehyde:NAD+ oxidoreductase (MNXR177_i), EC 1.2.1.3, 1.2.1.5
   2 H(+) + NADH(2-) + vanillylmandelate <=> 3-methoxy-4-hydroxyphenylglycolaldehyde + H2O + NAD(+)  (intracellular)
   Genes: MetaCyc_GHRY_289_MONOMER

9. 3,4-Dihydroxyphenylacetaldehyde:NAD+ oxidoreductase (MNXR115_i), EC 1.2.1.29, 1.2.1.3, 1.2.1.5
   2 H(+) + NADH(2-) + (3,4-dihydroxyphenyl)acetate <=> 3,4-dihydroxyphenylacetaldehyde + H2O + NAD(+)  (intracellular)
   Genes: MetaCyc_GHRY_289_MONOMER